One subsystem of universe_draft (cdanielmachado/carveme), a genome-scale metabolic model of an organism or community that the file does not name: 6 reactions.
The model file names no subsystems; reactions are grouped by the subsystem or pathway that their identifiers have in BiGG, VMH, KEGG or MetaCyc, so a group may be only a fragment of its pathway.

1. DCPDPS
   Farnesyl diphosphate + 7 Isopentenyl diphosphate <=> 7 Diphosphate + (E,E,E,E,E,E,E,Z,Z) Decaprenyl diphosphate  (cytosol)

2. Decaprenyl-diphosphatase
   H2O + (E,E,E,E,E,E,E,Z,Z) Decaprenyl diphosphate <=> H+ + Phosphate + (E,E,E,E,E,E,E,Z,Z) decaprenyl phosphate  (cytosol)

3. UDPDPS2
   Isopentenyl diphosphate + (E,E,E,E,E,E,E,Z,Z) Decaprenyl diphosphate <=> Diphosphate + Undecaprenyl diphosphate  (cytosol)

4. Undecaprenyl-diphosphate synthase
   Isopentenyl diphosphate + All trans Decaprenyl diphosphate <=> Diphosphate + Undecaprenyl diphosphate  (cytosol)

5. Decaprenyl synthase, EC 2.5.1.91
   Farnesyl diphosphate + 7 Isopentenyl diphosphate <=> 7 Diphosphate + All trans Decaprenyl diphosphate  (cytosol)

6. 2C-methyl-D-erythritol 2,4 cyclodiphosphate dehydratase
   2-C-methyl-D-erythritol 2,4-cyclodiphosphate + H+ <=> 1-hydroxy-2-methyl-2-(E)-butenyl 4-diphosphate + H2O  (cytosol)

Subsystem: Polyprenyl Metabolism